Pathway: Quorum sensing - Chlamydia trachomatis F/11-96
KEGG pathway ctch02024
Organism: Chlamydia trachomatis F/11-96 (Prokaryotes > Bacteria > Chlamydiota > Chlamydia)
Derived from the reference map by orthology, which does not show that the pathway is active here.
Class: Cellular Processes > Cellular community - prokaryotes

Genes
* O173_01170: amino acid:proton antiporter [K20265]
* O173_04045: 5-amino-6-(5-phosphoribosylamino)uracil reductase [K11752; EC 3.5.4.26, 1.1.1.193]
* O173_01070: peptide ABC transporter substrate-binding protein [K15580]
* O173_01075: peptide permease [K15581]
* O173_01080: peptide permease [K15582]
* O173_01090: peptide ABC transporter ATP-binding protein [K15583]
* O173_01085: peptide ABC transporter ATP-binding protein [K10823]
* O173_02645: peptide ABC transporter substrate-binding protein [K02035]
* O173_00750: peptide-binding protein [K02035]
* O173_00945: peptide-binding protein [K02035]
* O173_02640: ABC transporter permease [K02033]
* O173_02635: ABC transporter permease [K02034]
* O173_03830: ABC transporter ATPase [K02031]
* O173_03825: LuxR family transcriptional regulator [K02032]
* O173_01365: preprotein translocase subunit YidC [K03217]
* O173_02460: preprotein translocase subunit SecD [K12257]
* O173_01720: preprotein translocase subunit SecE [K03073]
* O173_01915: preprotein translocase subunit SecG [K03075]
* O173_02830: preprotein translocase subunit SecY [K03076]
* O173_04125: preprotein translocase subunit YajC [K03210]
* secA (O173_03885): preprotein translocase subunit SecA [K03070; EC 7.4.2.8]
* O173_04595: cell division protein FtsY [K03110]
* O173_00135: signal recognition particle [K03106; EC 3.6.5.4]
